Beta-alanine metabolism in Bacillus cereus ATCC 4342
Subsystem of AGORA2 Bacillus cereus ATCC 4342, a genome-scale metabolic model of Bacillus cereus ATCC 4342, version 2.01. It holds 9 reactions and 22 genes.

1. 3-Hydroxyisobutyryl-Coenzyme A Hydrolase (3HPCOAHYD), EC 3.1.2.4
   3-hydroxypropanoyl-CoA(4-) + H2O => 3-hydroxypropionate + CoA + H+  (cytosol)
   Genes: BF35_RS02320 or WP_000134915.1
   MetaNetX MNXR160

2. Aminobutyraldehyde Dehydrogenase (ABUTD), EC 1.2.1.-, 1.2.1.19, 1.2.1.3
   4-Aminobutanal + H2O + NAD+ => 4-Aminobutanoate + 2 H+ + NADH  (cytosol)
   Genes: (BF35_RS23485 or WP_001027468.1 or WP_000716448.1 or BF35_RS07250) or (BF35_RS22225 or BF35_RS01965 or WP_000591699.1 or WP_000414855.1)
   Rhea 19108; KEGG R02549; MetaNetX MNXR95191

3. 4-Aminobutyraldehyde:nad[c]+ oxidoreductase (ABUTR), EC 1.2.1.3
   4-Aminobutanal + H2O + NADP+ <=> 4-Aminobutanoate + 2 H+ + NADPH  (cytosol)
   Genes: WP_000716448.1 or BF35_RS07250 or BF35_RS23485 or WP_001027468.1
   MetaNetX MNXR14923

4. Aspartate 1-Decarboxylase (ASP1DC), EC 4.1.1.11, 4.1.1.15
   L-aspartate + H+ => beta-alanine + CO2  (cytosol)
   Genes: 526977.3.1121.peg
   Rhea 19500; KEGG R00489; MetaNetX MNXR96077

5. B-alanine-pyruvate aminotransferase (APATr), EC 2.6.1.18
   beta-alanine + Pyruvate <=> L-alanine + 3-oxopropanoate  (cytosol)
   Genes: WP_000648367.1 or WP_000312952.1
   MetaNetX MNXR738

6. N-(D-1-carboxyethyl)-beta-alanine:NAD+ oxidoreductase(beta-alanine-forming) (CEBALAOR)
   beta-Alanopine + H2O + NAD+ <=> beta-alanine + H+ + NADH + Pyruvate  (cytosol)
   Genes: WP_000637204.1 or BF35_RS10405 or BF35_RS02865

7. N-Acetyl-beta-alanine amidohydrolase (NABALAAH)
   H2O + N-Acetyl-beta-alanine <=> Acetate + beta-alanine  (cytosol)
   Genes: WP_033686371.1 or BF35_RS20915

8. beta-Alanyl-CoA cmmonia-lyase (BACOAAL)
   beta-Alanyl-CoA <=> H+ + Ammonium + acryloyl-CoA(4-)  (cytosol)
   Genes: BF35_RS23510 or BF35_RS17900 or WP_000813960.1 or WP_000041278.1

9. Beta-Aminopropion Aldehyde:NAD+ Oxidoreductase (BAMPPALDOX)
   beta-Aminopropion aldehyde + H2O + NAD+ => beta-alanine + 2 H+ + NADH  (cytosol)
   Genes: BF35_RS23485 or WP_001027468.1 or WP_000716448.1 or BF35_RS07250
   MetaNetX MNXR95891

Genes: BF35_RS02320, WP_000134915.1, BF35_RS23485, WP_001027468.1, WP_000716448.1, BF35_RS07250, BF35_RS22225, BF35_RS01965, WP_000591699.1, WP_000414855.1, WP_000648367.1, WP_000312952.1, 526977.3.1121.peg, BF35_RS23510, BF35_RS17900, WP_000813960.1, WP_000041278.1, WP_000637204.1, BF35_RS10405, BF35_RS02865, WP_033686371.1, BF35_RS20915